Pathway: Glycine, serine and threonine metabolism - Candidatus Carsonella ruddii HT
KEGG pathway crt00260
Organism: Candidatus Carsonella ruddii HT (Prokaryotes > Bacteria > other Gammaproteobacteria > Carsonella)
The steps and any description are KEGG's general ones. This genome's genes are matched to them by orthology.
Class: Metabolism > Amino acid metabolism

Serine is derived from 3-phospho-D-glycerate, an intermediate of glycolysis, and glycine is derived from serine. Threonine is an essential amino acid, which animals cannot synthesize. In bacteria and plants, threonine is derived from aspartate.

Threonine biosynthesis, aspartate => homoserine => threonine (module M00018, partly present)
Step 1: L-Aspartate => 4-Phospho-L-aspartate. ATP + L-Aspartate <=> ADP + 4-Phospho-L-aspartate (R00480, EC 2.7.2.4). Catalysed by aspartate kinase: lysC (A355_0132).
Step 2: 4-Phospho-L-aspartate => L-Aspartate 4-semialdehyde. L-Aspartate 4-semialdehyde + Orthophosphate + NADP+ <=> 4-Phospho-L-aspartate + NADPH + H+ (R02291, EC 1.2.1.11). Catalysed by aspartate-semialdehyde dehydrogenase: asd (A355_099).
Step 3: L-Aspartate 4-semialdehyde <=> L-Homoserine. L-Homoserine + NAD+ <=> L-Aspartate 4-semialdehyde + NADH + H+ (R01773, EC 1.1.1.3). Catalysed by homoserine dehydrogenase: thrA (A355_0148). Alternatively: L-Homoserine + NADP+ <=> L-Aspartate 4-semialdehyde + NADPH + H+ (R01775, EC 1.1.1.3). Catalysed by homoserine dehydrogenase: thrA.
Step 4: L-Homoserine => O-Phospho-L-homoserine. Reaction R01771. No gene is listed for this step.
Step 5: O-Phospho-L-homoserine => L-Threonine. O-Phospho-L-homoserine + H2O <=> L-Threonine + Orthophosphate (R01466, EC 4.2.3.1). Catalysed by threonine synthase: thrC (A355_0147).

Further reactions
  Glycine <=> L-Serine. 5,10-Methylenetetrahydrofolate + Glycine + H2O <=> Tetrahydrofolate + L-Serine (R00945, EC 2.1.2.1). Catalysed by glycine hydroxymethyltransferase: glyA (A355_031).
